Transport, Inner Membrane in an organism or community that the file does not name
Subsystem of E. coli iJR904 (bioasp/meneco-pp), a genome-scale metabolic model of an organism or community that the file does not name. It holds 180 reactions.
The model file names no subsystems; reactions are grouped by the subsystem or pathway that their identifiers have in BiGG, VMH, KEGG or MetaCyc, so a group may be only a fragment of its pathway.

1. 1,2 diacylglycerol transport via flipping (periplasm to cytoplasm, n-C12:0)
   1,2-Diacyl-sn-glycerol (didodecanoyl, n-C12:0) [periplasm] → 1,2-Diacyl-sn-glycerol (didodecanoyl, n-C12:0) [cytosol]

2. 1,2 diacylglycerol transport via flipping (periplasm to cytoplasm, n-C14:0)
   1,2-Diacyl-sn-glycerol (ditetradecanoyl, n-C14:0) [periplasm] → 1,2-Diacyl-sn-glycerol (ditetradecanoyl, n-C14:0) [cytosol]

3. 1,2 diacylglycerol transport via flipping (periplasm to cytoplasm, n-C16:0)
   1,2-Diacyl-sn-glycerol (dihexadecanoyl, n-C16:0) [periplasm] → 1,2-Diacyl-sn-glycerol (dihexadecanoyl, n-C16:0) [cytosol]

4. 1,2 diacylglycerol transport via flipping (periplasm to cytoplasm, n-C16:1)
   1,2-Diacyl-sn-glycerol (dihexadec-9-enoyl, n-C16:1) [periplasm] → 1,2-Diacyl-sn-glycerol (dihexadec-9-enoyl, n-C16:1) [cytosol]

5. 1,2 diacylglycerol transport via flipping (periplasm to cytoplasm, n-C18:0)
   1,2-Diacyl-sn-glycerol (dioctadecanoyl, n-C18:0) [periplasm] → 1,2-Diacyl-sn-glycerol (dioctadecanoyl, n-C18:0) [cytosol]

6. 1,2 diacylglycerol transport via flipping (periplasm to cytoplasm, n-C18:1)
   1,2-Diacyl-sn-glycerol (dioctadec-11-enoyl, n-C18:1) [periplasm] → 1,2-Diacyl-sn-glycerol (dioctadec-11-enoyl, n-C18:1) [cytosol]

7. 1,4-alpha-D-glucan transport via ABC system (periplasm)
   1,4-alpha-D-glucan [periplasm] + ATP C10H12N5O13P3 [cytosol] + H2O [cytosol] → ADP C10H12N5O10P2 [cytosol] + H+ [cytosol] + Phosphate [cytosol] + 1,4-alpha-D-glucan [cytosol]

8. 2,3-diaminopropionate transport in via proton symport
   2,3-diaminopropionate [periplasm] + H+ [periplasm] → H+ [cytosol] + 2,3-diaminopropionate [cytosol]

9. 2-Acyl-sn-glycero-3-phosphatidate (n-C12:0) transporter via facilitated diffusion (periplasm)
   2-dodecanoyl-sn-glycerol 3-phosphate [periplasm] → 2-dodecanoyl-sn-glycerol 3-phosphate [cytosol]

10. 2-Acyl-sn-glycero-3-phosphatidate (n-C16:0) transporter via facilitated diffusion (periplasm)
   2-hexadecanoyl-sn-glycerol 3-phosphate [periplasm] → 2-hexadecanoyl-sn-glycerol 3-phosphate [cytosol]

11. 2-Acyl-sn-glycero-3-phosphatidate (n-C16:1) transporter via facilitated diffusion (periplasm)
   2-hexadec-9-enoyl-sn-glycerol 3-phosphate [periplasm] → 2-hexadec-9-enoyl-sn-glycerol 3-phosphate [cytosol]

12. 2-Acyl-sn-glycero-3-phosphatidate (n-C18:0) transporter via facilitated diffusion (periplasm)
   2-octadecanoyl-sn-glycerol 3-phosphate [periplasm] → 2-octadecanoyl-sn-glycerol 3-phosphate [cytosol]

13. 2-Acyl-sn-glycero-3-phosphatidate (n-C18:1) transporter via facilitated diffusion (periplasm)
   2-octadec-11-enoyl-sn-glycerol 3-phosphate [periplasm] → 2-octadec-11-enoyl-sn-glycerol 3-phosphate [cytosol]

14. 2-Acyl-sn-glycero-3-phosphoethanolamine (n-C12:0) transporter via facilitated diffusion (periplasm)
   2-Acyl-sn-glycero-3-phosphoethanolamine (n-C12:0) [periplasm] → 2-Acyl-sn-glycero-3-phosphoethanolamine (n-C12:0) [cytosol]

15. 2-Acyl-sn-glycero-3-phosphoethanolamine (n-C14:0) transporter via facilitated diffusion (periplasm)
   2-Acyl-sn-glycero-3-phosphoethanolamine (n-C14:0) [periplasm] → 2-Acyl-sn-glycero-3-phosphoethanolamine (n-C14:0) [cytosol]

16. 2-Acyl-sn-glycero-3-phosphoethanolamine (n-C14:1) transporter via facilitated diffusion (periplasm)
   2-Acyl-sn-glycero-3-phosphoethanolamine (n-C14:1) [periplasm] → 2-Acyl-sn-glycero-3-phosphoethanolamine (n-C14:1) [cytosol]

17. 2-Acyl-sn-glycero-3-phosphoethanolamine (n-C16:1) transporter via facilitated diffusion (periplasm)
   2-Acyl-sn-glycero-3-phosphoethanolamine (n-C16:1) [periplasm] → 2-Acyl-sn-glycero-3-phosphoethanolamine (n-C16:1) [cytosol]

18. 2-Acyl-sn-glycero-3-phosphoethanolamine (n-C18:0) transporter via facilitated diffusion (periplasm)
   2-Acyl-sn-glycero-3-phosphoethanolamine (n-C18:0) [periplasm] → 2-Acyl-sn-glycero-3-phosphoethanolamine (n-C18:0) [cytosol]

19. 2-Acyl-sn-glycero-3-phosphoglycerol (n-C12:0) transporter via facilitated diffusion (periplasm)
   2-Acyl-sn-glycero-3-phosphoglycerol (n-C12:0) [periplasm] → 2-Acyl-sn-glycero-3-phosphoglycerol (n-C12:0) [cytosol]

20. 2-Acyl-sn-glycero-3-phosphoglycerol (n-C14:0) transporter via facilitated diffusion (periplasm)
   2-Acyl-sn-glycero-3-phosphoglycerol (n-C14:0) [periplasm] → 2-Acyl-sn-glycero-3-phosphoglycerol (n-C14:0) [cytosol]

21. 2-Acyl-sn-glycero-3-phosphoglycerol (n-C16:0) transporter via facilitated diffusion (periplasm)
   2-Acyl-sn-glycero-3-phosphoglycerol (n-C16:0) [periplasm] → 2-Acyl-sn-glycero-3-phosphoglycerol (n-C16:0) [cytosol]

22. 2-Acyl-sn-glycero-3-phosphoglycerol (n-C16:1) transporter via facilitated diffusion (periplasm)
   2-Acyl-sn-glycero-3-phosphoglycerol (n-C16:1) [periplasm] → 2-Acyl-sn-glycero-3-phosphoglycerol (n-C16:1) [cytosol]

23. 2-Acyl-sn-glycero-3-phosphoglycerol (n-C18:0) transporter via facilitated diffusion (periplasm)
   2-Acyl-sn-glycero-3-phosphoglycerol (n-C18:0) [periplasm] → 2-Acyl-sn-glycero-3-phosphoglycerol (n-C18:0) [cytosol]

24. 2-Acyl-sn-glycero-3-phosphoglycerol (n-C18:1) transporter via facilitated diffusion (periplasm)
   2-Acyl-sn-glycero-3-phosphoglycerol (n-C18:1) [periplasm] → 2-Acyl-sn-glycero-3-phosphoglycerol (n-C18:1) [cytosol]

25. 5-Dehydro-D-gluconate transport via proton symport, reversible (periplasm)
   5-Dehydro-D-gluconate [periplasm] + H+ [periplasm] ⇌ 5-Dehydro-D-gluconate [cytosol] + H+ [cytosol]

26. Acetaldehyde reversible transport (periplasm)
   Acetaldehyde [periplasm] ⇌ Acetaldehyde [cytosol]

27. N-Acetyl-D-glucosamine transport via PEP:Pyr PTS  (periplasm)
   N-Acetyl-D-glucosamine [periplasm] + Phosphoenolpyruvate [cytosol] → Pyruvate [cytosol] + N-Acetyl-D-glucosamine 6-phosphate [cytosol]

28. Pyruvate reversible transport via proton symport (periplasm)
   H+ [periplasm] + Pyruvate [periplasm] ⇌ Pyruvate [cytosol] + H+ [cytosol]

29. N-acetylmuramate transport via PEP:Pyr PTS (periplasm)
   N-Acetylmuramate [periplasm] + Phosphoenolpyruvate [cytosol] → Pyruvate [cytosol] + N-acetylmuramate 6-phosphate [cytosol]

30. N-acetylneuraminate proton symport (periplasm)
   N-Acetylneuraminate [periplasm] + H+ [periplasm] → H+ [cytosol] + N-Acetylneuraminate [cytosol]

31. Acetate reversible transport via proton symport (periplasm)
   Acetate [periplasm] + H+ [periplasm] ⇌ Acetate [cytosol] + H+ [cytosol]

32. Na+/Acetate symport (periplasm)
   Acetate [periplasm] + Sodium [periplasm] → Acetate [cytosol] + Sodium [cytosol]

33. Adenine transport via proton symport (reversible) (periplasm)
   Adenine [periplasm] + H+ [periplasm] ⇌ H+ [cytosol] + Adenine [cytosol]

34. Adenosine transport in via proton symport (periplasm)
   Adenosine [periplasm] + H+ [periplasm] → H+ [cytosol] + Adenosine [cytosol]

35. Adenosylcobalamin transport via ABC system (periplasm)
   Adenosylcobalamin [periplasm] + ATP C10H12N5O13P3 [cytosol] + H2O [cytosol] → ADP C10H12N5O10P2 [cytosol] + H+ [cytosol] + Adenosylcobalamin [cytosol] + Phosphate [cytosol]

36. L-alanine transport in via proton symport (periplasm)
   ala-L [periplasm] + H+ [periplasm] → H+ [cytosol] + ala-L [cytosol]

37. L-alanine transport in via sodium symport (periplasm)
   ala-L [periplasm] + Sodium [periplasm] → ala-L [cytosol] + Sodium [cytosol]

38. Allantoin transport in via proton symport (periplasm)
   Allantoin [periplasm] + H+ [periplasm] ⇌ H+ [cytosol] + Allantoin [cytosol]

39. D-allose transport via ABC system (periplasm)
   all-D [periplasm] + ATP C10H12N5O13P3 [cytosol] + H2O [cytosol] → ADP C10H12N5O10P2 [cytosol] + H+ [cytosol] + all-D [cytosol] + Phosphate [cytosol]

40. Aerobactin transport via ABC system (periplasm)
   arbtn-fe3 [periplasm] + ATP C10H12N5O13P3 [cytosol] + H2O [cytosol] → ADP C10H12N5O10P2 [cytosol] + H+ [cytosol] + arbtn-fe3 [cytosol] + Phosphate [cytosol]

41. L-ascorbate transport via PEP:Pyr PTS (periplasm)
   ascb-L [periplasm] + Phosphoenolpyruvate [cytosol] → Pyruvate [cytosol] + L-ascorbate-6-phosphate [cytosol]

42. L-asparagine transport via ABC system (periplasm)
   asn-L [periplasm] + ATP C10H12N5O13P3 [cytosol] + H2O [cytosol] → ADP C10H12N5O10P2 [cytosol] + H+ [cytosol] + Phosphate [cytosol] + asn-L [cytosol]

43. L-asparagine reversible transport via proton symport (periplasm)
   asn-L [periplasm] + H+ [periplasm] ⇌ H+ [cytosol] + asn-L [cytosol]

44. Arsenite efflux via ATP hydrolysis (periplasm), EC 3.6.3.16
   Arsenite [cytosol] + ATP C10H12N5O13P3 [cytosol] + H2O [cytosol] → ADP C10H12N5O10P2 [cytosol] + H+ [cytosol] + Phosphate [cytosol] + Arsenite [periplasm]

45. L-aspartate transport via ABC system (periplasm), EC 3.6.3.21
   asp-L [periplasm] + ATP C10H12N5O13P3 [cytosol] + H2O [cytosol] → ADP C10H12N5O10P2 [cytosol] + H+ [cytosol] + asp-L [cytosol] + Phosphate [cytosol]

46. Aspartate transport via proton symport (2 H) (periplasm)
   asp-L [periplasm] + 2 H+ [periplasm] → 2 H+ [cytosol] + asp-L [cytosol]

47. L-asparate transport via proton symport (3 H) (periplasm)
   asp-L [periplasm] + 3 H+ [periplasm] → 3 H+ [cytosol] + asp-L [cytosol]

48. L-aspartate transport in via proton symport (periplasm)
   asp-L [periplasm] + H+ [periplasm] → H+ [cytosol] + asp-L [cytosol]

49. Butyrate transport via proton symport, reversible (periplasm)
   Butyrate (n-C4:0) [periplasm] + H+ [periplasm] ⇌ Butyrate (n-C4:0) [cytosol] + H+ [cytosol]

50. Cob(1)alamin transport via ABC system (periplasm), EC 3.6.3.33
   ATP C10H12N5O13P3 [cytosol] + Cob(I)alamin [periplasm] + H2O [cytosol] → ADP C10H12N5O10P2 [cytosol] + H+ [cytosol] + Cob(I)alamin [cytosol] + Phosphate [cytosol]

51. Choline transport via proton symport (periplasm)
   Choline C5H14NO [periplasm] + H+ [periplasm] → Choline C5H14NO [cytosol] + H+ [cytosol]

52. CO2 transporter via diffusion (periplasm)
   CO2 [periplasm] ⇌ CO2 [cytosol]

53. D-carnitine outward transport (H+ antiport)
   crn-D [periplasm] + H+ [periplasm] ⇌ H+ [cytosol] + crn-D [cytosol]

54. L-carnitine transport via ABC system (periplasm)
   ATP C10H12N5O13P3 [cytosol] + L-Carnitine [periplasm] + H2O [cytosol] → ADP C10H12N5O10P2 [cytosol] + H+ [cytosol] + Phosphate [cytosol] + L-Carnitine [cytosol]

55. L-carnitine outward transport (H+ antiport)
   L-Carnitine [periplasm] + H+ [periplasm] ⇌ H+ [cytosol] + L-Carnitine [cytosol]

56. Crotonobetaine transport via ABC system (periplasm)
   ATP C10H12N5O13P3 [cytosol] + Crotonobetaine [periplasm] + H2O [cytosol] → ADP C10H12N5O10P2 [cytosol] + H+ [cytosol] + Crotonobetaine [cytosol] + Phosphate [cytosol]

57. D-cysteine uptake via ABC system (periplasm)
   ATP C10H12N5O13P3 [cytosol] + cys-D [periplasm] + H2O [cytosol] → cys-D [cytosol] + ADP C10H12N5O10P2 [cytosol] + H+ [cytosol] + Phosphate [cytosol]

58. Cytidine transport in via proton symport (periplasm)
   Cytidine [periplasm] + H+ [periplasm] → H+ [cytosol] + Cytidine [cytosol]

59. M-diaminopimelic acid ABC transport (periplasm)
   Meso-2,6-Diaminoheptanedioate [periplasm] + ATP C10H12N5O13P3 [cytosol] + H2O [cytosol] → ADP C10H12N5O10P2 [cytosol] + H+ [cytosol] + Phosphate [cytosol] + Meso-2,6-Diaminoheptanedioate [cytosol]

60. Deoxycytidine transport in via proton symport (periplasm)
   Deoxycytidine [periplasm] + H+ [periplasm] → H+ [cytosol] + Deoxycytidine [cytosol]

61. 2-dehydro-3-deoxy-D-gluconate transport via proton symport, reversible (periplasm)
   2-Dehydro-3-deoxy-D-gluconate [periplasm] + H+ [periplasm] ⇌ H+ [cytosol] + 2-Dehydro-3-deoxy-D-gluconate [cytosol]

62. Deoxyguanosine transport in via proton symport (periplasm)
   Deoxyguanosine [periplasm] + H+ [periplasm] → H+ [cytosol] + Deoxyguanosine [cytosol]

63. Deoxyinosine transport in via proton symport (periplasm)
   Deoxyinosine [periplasm] + H+ [periplasm] → H+ [cytosol] + Deoxyinosine [cytosol]

64. Deoxyuridine transport in via proton symport (periplasm)
   Deoxyuridine [periplasm] + H+ [periplasm] → H+ [cytosol] + Deoxyuridine [cytosol]

65. Ethanolamine transport in via proton symport
   Ethanolamine [periplasm] + H+ [periplasm] → H+ [cytosol] + Ethanolamine [cytosol]

66. Ethanesulfonate transport via ABC system (periplasm)
   ATP C10H12N5O13P3 [cytosol] + Ethanesulfonate [periplasm] + H2O [cytosol] → ADP C10H12N5O10P2 [cytosol] + H+ [cytosol] + Ethanesulfonate [cytosol] + Phosphate [cytosol]

67. Ethanol reversible transport via proton symport (periplasm)
   Ethanol [periplasm] + H+ [periplasm] ⇌ H+ [cytosol] + Ethanol [cytosol]

68. Fructose-6-phosphate transport via phosphate antiport (periplasm)
   D-Fructose 6-phosphate [periplasm] + 2 Phosphate [cytosol] → 2 Phosphate [periplasm] + D-Fructose 6-phosphate [cytosol]

69. Formaldehyde transport via diffusion (periplasm)
   Formaldehyde [periplasm] ⇌ Formaldehyde [cytosol]

70. L-fucose transport via proton symport (periplasm)
   fuc-L [periplasm] + H+ [periplasm] ⇌ H+ [cytosol] + fuc-L [cytosol]

71. Fumarate transport via proton symport (2 H) (periplasm)
   Fumarate [periplasm] + 2 H+ [periplasm] → 2 H+ [cytosol] + Fumarate [cytosol]

72. Sn-glycerol-3-phosphocholine transport via ABC system (periplasm)
   ATP C10H12N5O13P3 [cytosol] + Sn-Glycero-3-phosphocholine [periplasm] + H2O [cytosol] → Sn-Glycero-3-phosphocholine [cytosol] + ADP C10H12N5O10P2 [cytosol] + H+ [cytosol] + Phosphate [cytosol]

73. Glucose-6-phosphate transport via phosphate antiport (periplasm)
   D-Glucose 6-phosphate [periplasm] + 2 Phosphate [cytosol] → D-Glucose 6-phosphate [cytosol] + 2 Phosphate [periplasm]

74. L-galactonate transport via proton symport (periplasm)
   galctn-L [periplasm] + H+ [periplasm] → H+ [cytosol] + galctn-L [cytosol]

75. D-galactonate transport via proton symport (periplasm)
   galctn-D [periplasm] + H+ [periplasm] → galctn-D [cytosol] + H+ [cytosol]

76. D-galactarte transport via proton symport, reversible (periplasm)
   galct-D [periplasm] + H+ [periplasm] ⇌ H+ [cytosol] + galct-D [cytosol]

77. Galactitol transport via PEP:Pyr PTS (periplasm)
   Galactitol [periplasm] + Phosphoenolpyruvate [cytosol] → Pyruvate [cytosol] + Galactitol 1-phosphate [cytosol]

78. D-galacturonate transport via proton symport, reversible (periplasm)
   D-Galacturonate [periplasm] + H+ [periplasm] ⇌ D-Galacturonate [cytosol] + H+ [cytosol]

79. D-galactose transport via ABC system (periplasm), EC 3.6.3.17
   ATP C10H12N5O13P3 [cytosol] + D-Galactose [periplasm] + H2O [cytosol] → ADP C10H12N5O10P2 [cytosol] + H+ [cytosol] + D-Galactose [cytosol] + Phosphate [cytosol]

80. D-galactose transport in via proton symport (periplasm)
   D-Galactose [periplasm] + H+ [periplasm] → H+ [cytosol] + D-Galactose [cytosol]

81. D-Glucosamine 6-phosphate transport via phosphate antiport (periplasm)
   D-Glucosamine 6-phosphate [periplasm] + 2 Phosphate [cytosol] → D-Glucosamine 6-phosphate [cytosol] + 2 Phosphate [periplasm]

82. D-gluconate transport via proton symport, reversible (periplasm)
   D-Gluconate [periplasm] + H+ [periplasm] ⇌ H+ [cytosol] + D-Gluconate [cytosol]

83. D-glucose transport via ABC system (periplasm), EC 3.6.3.17
   ATP C10H12N5O13P3 [cytosol] + glc-D [periplasm] + H2O [cytosol] → ADP C10H12N5O10P2 [cytosol] + H+ [cytosol] + Phosphate [cytosol] + glc-D [cytosol]

84. D-glucose transport via PEP:Pyr PTS (periplasm)
   glc-D [periplasm] + Phosphoenolpyruvate [cytosol] → Pyruvate [cytosol] + D-Glucose 6-phosphate [cytosol]

85. D-glucose transport in via proton symport (periplasm)
   glc-D [periplasm] + H+ [periplasm] → H+ [cytosol] + glc-D [cytosol]

86. 4-aminobutyrate/glutamate antiport (periplasm)
   4-Aminobutanoate [cytosol] + glu-L [periplasm] ⇌ glu-L [cytosol] + 4-Aminobutanoate [periplasm]

87. L-glutamate transport via proton symport, reversible (periplasm)
   glu-L [periplasm] + H+ [periplasm] ⇌ H+ [cytosol] + glu-L [cytosol]

88. Na+/glutamate symport (periplasm)
   glu-L [periplasm] + Sodium [periplasm] → glu-L [cytosol] + Sodium [cytosol]

89. Glycine betaine transport via ABC system (periplasm)
   ATP C10H12N5O13P3 [cytosol] + Glycine betaine [periplasm] + H2O [cytosol] → ADP C10H12N5O10P2 [cytosol] + H+ [cytosol] + Glycine betaine [cytosol] + Phosphate [cytosol]

90. Glycolate transport via proton symport, reversible (periplasm)
   Glycolate C2H3O3 [periplasm] + H+ [periplasm] ⇌ H+ [cytosol] + Glycolate C2H3O3 [cytosol]

91. Glycerol transport via channel (periplasm)
   Glycerol [cytosol] ⇌ Glycerol [periplasm]

92. Glycine transport in via proton symport (periplasm)
   Glycine [periplasm] + H+ [periplasm] → H+ [cytosol] + Glycine [cytosol]

93. Glycine transport in via sodium symport (periplasm)
   Glycine [periplasm] + Sodium [periplasm] → Sodium [cytosol] + Glycine [cytosol]

94. Guanosine transport in via proton symport (periplasm)
   Guanosine [periplasm] + H+ [periplasm] → H+ [cytosol] + Guanosine [cytosol]

95. Hydrogen transport diffusion (periplasm)
   Hydrogen [periplasm] ⇌ Hydrogen [cytosol]

96. Hexanoate transport via proton symport, reversible (periplasm)
   H+ [periplasm] + Hexanoate (n-C6:0) [periplasm] ⇌ Hexanoate (n-C6:0) [cytosol] + H+ [cytosol]

97. L-histidine transport via ABC system (periplasm), EC 3.6.3.21
   ATP C10H12N5O13P3 [cytosol] + H2O [cytosol] + his-L [periplasm] → ADP C10H12N5O10P2 [cytosol] + H+ [cytosol] + his-L [cytosol] + Phosphate [cytosol]

98. L-histidine reversible transport via proton symport (periplasm)
   H+ [periplasm] + his-L [periplasm] ⇌ H+ [cytosol] + his-L [cytosol]

99. 3-(3-hydroxyphenyl)propionate transport via proton symport, reversible (periplasm)
   3-(3-hydroxy-phenyl)propionate [periplasm] + H+ [periplasm] ⇌ H+ [cytosol] + 3-(3-hydroxy-phenyl)propionate [cytosol]

100. L-idonate transport via proton symport, reversible (periplasm), EC 3.6.3
   H+ [periplasm] + idon-L [periplasm] ⇌ idon-L [cytosol] + H+ [cytosol]

101. L-isoleucine transport via ABC system (periplasm)
   ATP C10H12N5O13P3 [cytosol] + H2O [cytosol] + ile-L [periplasm] → ADP C10H12N5O10P2 [cytosol] + H+ [cytosol] + Phosphate [cytosol] + ile-L [cytosol]

102. L-isoleucine reversible transport via proton symport (periplasm)
   H+ [periplasm] + ile-L [periplasm] ⇌ H+ [cytosol] + ile-L [cytosol]

103. Na+/myo-inositol symporter (periplasm)
   Myo-Inositol [periplasm] + Sodium [periplasm] → Sodium [cytosol] + Myo-Inositol [cytosol]

104. Inosine transport in via proton symport (periplasm)
   H+ [periplasm] + Inosine [periplasm] → H+ [cytosol] + Inosine [cytosol]

105. KDO(2)-lipid IV A transport via ABC system (periplasm)
   ATP C10H12N5O13P3 [cytosol] + H2O [cytosol] + KDO(2)-lipid IV(A) [cytosol] → ADP C10H12N5O10P2 [cytosol] + H+ [cytosol] + Phosphate [cytosol] + KDO(2)-lipid IV(A) [periplasm]

106. Lactose transport via proton symport (periplasm)
   H+ [periplasm] + Lactose C12H22O11 [periplasm] ⇌ H+ [cytosol] + Lactose C12H22O11 [cytosol]

107. L-leucine transport via ABC system (periplasm)
   ATP C10H12N5O13P3 [cytosol] + H2O [cytosol] + leu-L [periplasm] → leu-L [cytosol] + ADP C10H12N5O10P2 [cytosol] + H+ [cytosol] + Phosphate [cytosol]

108. L-leucine reversible transport via proton symport (periplasm)
   H+ [periplasm] + leu-L [periplasm] ⇌ leu-L [cytosol] + H+ [cytosol]

109. L-lysine transport via ABC system (periplasm), EC 3.6.3.21
   ATP C10H12N5O13P3 [cytosol] + H2O [cytosol] + lys-L [periplasm] → ADP C10H12N5O10P2 [cytosol] + H+ [cytosol] + Phosphate [cytosol] + lys-L [cytosol]

110. L-lysine transport in via proton symport (periplasm)
   H+ [periplasm] + lys-L [periplasm] → H+ [cytosol] + lys-L [cytosol]

111. L-Lyxose transport via proton symport (periplasm)
   H+ [periplasm] + lyx-L [periplasm] → H+ [cytosol] + lyx-L [cytosol]

112. L-lactate reversible transport via proton symport (periplasm)
   H+ [periplasm] + lac-L [periplasm] ⇌ H+ [cytosol] + lac-L [cytosol]

113. D-Malate transport via proton symport (2 H) (periplasm)
   2 H+ [periplasm] + mal-D [periplasm] → 2 H+ [cytosol] + mal-D [cytosol]

114. Maltohexaose transport via ABC system (periplasm)
   ATP C10H12N5O13P3 [cytosol] + H2O [cytosol] + Maltohexaose [periplasm] → Maltohexaose [cytosol] + ADP C10H12N5O10P2 [cytosol] + H+ [cytosol] + Phosphate [cytosol]

115. Malate transport via proton symport (3 H) (periplasm)
   3 H+ [periplasm] + mal-L [periplasm] → 3 H+ [cytosol] + mal-L [cytosol]

116. Mannose-6-phosphate transport via phosphate antiport (periplasm)
   D-Mannose 6-phosphate [periplasm] + 2 Phosphate [cytosol] → D-Mannose 6-phosphate [cytosol] + 2 Phosphate [periplasm]

117. 2-O-alpha-mannosyl-D-glycerate transport via PEP:Pyr PTS (periplasm)
   2(alpha-D-Mannosyl)-D-glycerate [periplasm] + Phosphoenolpyruvate [cytosol] → Pyruvate [cytosol] + 2(alpha-D-Mannosyl-6-phosphate)-D-glycerate [cytosol]

118. Melibiose transport in via antiport (periplasm)
   H+ [periplasm] + Melibiose C12H22O11 [cytosol] → H+ [cytosol] + Melibiose C12H22O11 [periplasm]

119. L-methionine R-oxide transport via ABC system (periplasm)
   ATP C10H12N5O13P3 [cytosol] + H2O [cytosol] + metsox-R-L [periplasm] → metsox-R-L [cytosol] + ADP C10H12N5O10P2 [cytosol] + H+ [cytosol] + Phosphate [cytosol]

120. L-methionine transport via ABC system (periplasm)
   ATP C10H12N5O13P3 [cytosol] + H2O [cytosol] + met-L [periplasm] → ADP C10H12N5O10P2 [cytosol] + H+ [cytosol] + Phosphate [cytosol] + met-L [cytosol]

121. S-methylmethionine permease (periplasm)
   H+ [periplasm] + S-Methyl-L-methionine [periplasm] → H+ [cytosol] + S-Methyl-L-methionine [cytosol]

122. Manganese (Mn+2) transport in via proton symport (periplasm)
   H+ [periplasm] + Manganese [periplasm] → H+ [cytosol] + Manganese [cytosol]

123. Nicotinic acid uptake (periplasm)
   Nicotinate [periplasm] → Nicotinate [cytosol]

124. NMN permease (periplasm)
   NMN C11H14N2O8P [periplasm] → NMN C11H14N2O8P [cytosol]

125. NMN transport via NMN glycohydrolase (periplasm), EC 3.2.2.14
   H2O [cytosol] + NMN C11H14N2O8P [periplasm] → H+ [cytosol] + Alpha-D-Ribose 5-phosphate [cytosol] + Nicotinamide [cytosol]

126. Orotate transport via proton symport (2 H) (periplasm)
   2 H+ [periplasm] + Orotate C5H3N2O4 [periplasm] → 2 H+ [cytosol] + Orotate C5H3N2O4 [cytosol]

127. Phosphatidate transport via ABC system (n-C14:0, periplasm)
   ATP C10H12N5O13P3 [cytosol] + H2O [cytosol] + 1,2-ditetradecanoyl-sn-glycerol 3-phosphate [cytosol] → 1,2-ditetradecanoyl-sn-glycerol 3-phosphate [periplasm] + ADP C10H12N5O10P2 [cytosol] + H+ [cytosol] + Phosphate [cytosol]

128. Phosphatidate transport via ABC system (n-C16:0, periplasm)
   ATP C10H12N5O13P3 [cytosol] + H2O [cytosol] + 1,2-dihexadecanoyl-sn-glycerol 3-phosphate [cytosol] → ADP C10H12N5O10P2 [cytosol] + H+ [cytosol] + Phosphate [cytosol] + 1,2-dihexadecanoyl-sn-glycerol 3-phosphate [periplasm]

129. Phosphatidate transport via ABC system (n-C18:0, periplasm)
   ATP C10H12N5O13P3 [cytosol] + H2O [cytosol] + 1,2-dioctadecanoyl-sn-glycerol 3-phosphate [cytosol] → ADP C10H12N5O10P2 [cytosol] + H+ [cytosol] + 1,2-dioctadecanoyl-sn-glycerol 3-phosphate [periplasm] + Phosphate [cytosol]

130. Phenylacetaldehyde reversible transport via proton symport (periplasm)
   H+ [periplasm] + Phenylacetaldehyde [periplasm] ⇌ H+ [cytosol] + Phenylacetaldehyde [cytosol]

131. Phosphatidylethanolamine transport via ABC system (n-C14:1, periplasm)
   ATP C10H12N5O13P3 [cytosol] + H2O [cytosol] + Phosphatidylethanolamine (ditetradec-7-enoyl, n-C14:1) [cytosol] → ADP C10H12N5O10P2 [cytosol] + H+ [cytosol] + Phosphate [cytosol] + Phosphatidylethanolamine (ditetradec-7-enoyl, n-C14:1) [periplasm]

132. Phosphatidylethanolamine transport via ABC system (n-C16:0, periplasm)
   ATP C10H12N5O13P3 [cytosol] + H2O [cytosol] + Phosphatidylethanolamine (dihexadecanoyl, n-C16:0) [cytosol] → ADP C10H12N5O10P2 [cytosol] + H+ [cytosol] + Phosphate [cytosol] + Phosphatidylethanolamine (dihexadecanoyl, n-C16:0) [periplasm]

133. Phosphatidylethanolamine transport via ABC system (n-C18:0, periplasm)
   ATP C10H12N5O13P3 [cytosol] + H2O [cytosol] + Phosphatidylethanolamine (dioctadecanoyl, n-C18:0) [cytosol] → Phosphatidylethanolamine (dioctadecanoyl, n-C18:0) [periplasm] + ADP C10H12N5O10P2 [cytosol] + H+ [cytosol] + Phosphate [cytosol]

134. Phosphatidylethanolamine transport via ABC system (n-C18:1, periplasm)
   ATP C10H12N5O13P3 [cytosol] + H2O [cytosol] + Phosphatidylethanolamine (dioctadec-11-enoyl, n-C18:1) [cytosol] → ADP C10H12N5O10P2 [cytosol] + H+ [cytosol] + Phosphatidylethanolamine (dioctadec-11-enoyl, n-C18:1) [periplasm] + Phosphate [cytosol]

135. Phosphatidylglycerol transport via ABC system (n-C14:0, periplasm)
   ATP C10H12N5O13P3 [cytosol] + H2O [cytosol] + Phosphatidylglycerol (ditetradecanoyl, n-C14:0) [cytosol] → Phosphatidylglycerol (ditetradecanoyl, n-C14:0) [periplasm] + ADP C10H12N5O10P2 [cytosol] + H+ [cytosol] + Phosphate [cytosol]

136. Phosphatidylglycerol transport via ABC system (n-C18:0, periplasm)
   ATP C10H12N5O13P3 [cytosol] + H2O [cytosol] + Phosphatidylglycerol (dioctadecanoyl, n-C18:0) [cytosol] → ADP C10H12N5O10P2 [cytosol] + H+ [cytosol] + Phosphatidylglycerol (dioctadecanoyl, n-C18:0) [periplasm] + Phosphate [cytosol]

137. Phosphatidylglycerol transport via ABC system (n-C18:1, periplasm)
   ATP C10H12N5O13P3 [cytosol] + H2O [cytosol] + Phosphatidylglycerol (dioctadec-11-enoyl, n-C18:1) [cytosol] → ADP C10H12N5O10P2 [cytosol] + Phosphatidylglycerol (dioctadec-11-enoyl, n-C18:1) [periplasm] + H+ [cytosol] + Phosphate [cytosol]

138. Phosphatidylglycerophosphate transport via ABC system (n-C14:0, periplasm)
   ATP C10H12N5O13P3 [cytosol] + H2O [cytosol] + Phosphatidylglycerophosphate (ditetradecanoyl, n-C14:0) [cytosol] → ADP C10H12N5O10P2 [cytosol] + H+ [cytosol] + Phosphatidylglycerophosphate (ditetradecanoyl, n-C14:0) [periplasm] + Phosphate [cytosol]

139. Phosphatidylglycerophosphate transport via ABC system (n-C14:1, periplasm)
   ATP C10H12N5O13P3 [cytosol] + H2O [cytosol] + Phosphatidylglycerophosphate (ditetradec-7-enoyl, n-C14:1) [cytosol] → Phosphatidylglycerophosphate (ditetradec-7-enoyl, n-C14:1) [periplasm] + ADP C10H12N5O10P2 [cytosol] + H+ [cytosol] + Phosphate [cytosol]

140. Phosphatidylglycerophosphate transport via ABC system (n-C16:1, periplasm)
   ATP C10H12N5O13P3 [cytosol] + H2O [cytosol] + Phosphatidylglycerophosphate (dihexadec-9-enoyl, n-C16:1) [cytosol] → ADP C10H12N5O10P2 [cytosol] + H+ [cytosol] + Phosphatidylglycerophosphate (dihexadec-9-enoyl, n-C16:1) [periplasm] + Phosphate [cytosol]

141. Protoheme transport via ABC system (periplasm), EC 3.6.3.41
   ATP C10H12N5O13P3 [cytosol] + H2O [cytosol] + Protoheme C34H30FeN4O4 [cytosol] → ADP C10H12N5O10P2 [cytosol] + H+ [cytosol] + Protoheme C34H30FeN4O4 [periplasm] + Phosphate [cytosol]

142. L-phenylalanine reversible transport via proton symport (periplasm)
   H+ [periplasm] + phe-L [periplasm] ⇌ H+ [cytosol] + phe-L [cytosol]

143. Pantothenate sodium symporter (periplasm)
   Sodium [periplasm] + (R)-Pantothenate [periplasm] → Sodium [cytosol] + (R)-Pantothenate [cytosol]

144. 3-phenylpropionate transport via proton symport, reversible (periplasm)
   H+ [periplasm] + Phenylpropanoate [periplasm] ⇌ H+ [cytosol] + Phenylpropanoate [cytosol]

145. L-proline transport via ABC system (periplasm)
   ATP C10H12N5O13P3 [cytosol] + H2O [cytosol] + pro-L [periplasm] → ADP C10H12N5O10P2 [cytosol] + pro-L [cytosol] + H+ [cytosol] + Phosphate [cytosol]

146. L-proline reversible transport via proton symport (periplasm)
   H+ [periplasm] + pro-L [periplasm] ⇌ pro-L [cytosol] + H+ [cytosol]

147. Na+/Proline-L symporter (periplasm)
   Sodium [periplasm] + pro-L [periplasm] → pro-L [cytosol] + Sodium [cytosol]

148. Psicoselysine transport via proton symport (periplasm)
   H+ [periplasm] + Psicoselysine [periplasm] → Psicoselysine [cytosol] + H+ [cytosol]

149. Putrescine transport in via proton symport
   H+ [periplasm] + Putrescine [periplasm] → Putrescine [cytosol] + H+ [cytosol]

150. L-rhamnose transport via proton symport (periplasm)
   H+ [periplasm] + L-Rhamnose [periplasm] → H+ [cytosol] + L-Rhamnose [cytosol]

151. L-serine reversible transport via proton symport (periplasm)
   H+ [periplasm] + ser-L [periplasm] ⇌ H+ [cytosol] + ser-L [cytosol]

152. L-serine via sodium symport (periplasm)
   Sodium [periplasm] + ser-L [periplasm] → Sodium [cytosol] + ser-L [cytosol]

153. Shikimate transport in via proton symport (periplasm)
   H+ [periplasm] + Shikimate [periplasm] → Shikimate [cytosol] + H+ [cytosol]

154. Spermidine transport via ABC system (periplasm), EC 3.6.3.31
   ATP C10H12N5O13P3 [cytosol] + H2O [cytosol] + Spermidine [periplasm] → ADP C10H12N5O10P2 [cytosol] + H+ [cytosol] + Spermidine [cytosol] + Phosphate [cytosol]

155. Sucrose transport via PEP:Pyr  (periplasm)
   Phosphoenolpyruvate [cytosol] + Sucrose C12H22O11 [periplasm] → Pyruvate [cytosol] + Sucrose 6-phosphate [cytosol]

156. Sulfoacetate transport via ABC system (periplasm)
   ATP C10H12N5O13P3 [cytosol] + H2O [cytosol] + Sulfoacetate [periplasm] → ADP C10H12N5O10P2 [cytosol] + H+ [cytosol] + Phosphate [cytosol] + Sulfoacetate [cytosol]

157. Thiol:disulfide reductase (DsbC)
   Protein disulfide isomerase II (oxidized) [periplasm] + Fused thiol:disulfide interchange protein (reduced) [cytosol] → Fused thiol:disulfide interchange protein (oxidized) [cytosol] + Protein disulfide isomerase II (reduced) [periplasm]

158. Thiol:disulfide reductase (DsbG)
   Fused thiol:disulfide interchange protein (reduced) [cytosol] + Periplasmic disulfide isomerase/thiol-disulphide oxidase (oxidized) [periplasm] → Fused thiol:disulfide interchange protein (oxidized) [cytosol] + Periplasmic disulfide isomerase/thiol-disulphide oxidase (reduced) [periplasm]

159. Thiamine transport via ABC system (periplasm)
   ATP C10H12N5O13P3 [cytosol] + H2O [cytosol] + Thiamin [periplasm] → ADP C10H12N5O10P2 [cytosol] + H+ [cytosol] + Thiamin [cytosol] + Phosphate [cytosol]

160. Uracil transport in via proton symport (periplasm)
   H+ [periplasm] + Uracil [periplasm] → H+ [cytosol] + Uracil [cytosol]

161. Urea transport via facilitate diffusion (periplasm)
   Urea CH4N2O [periplasm] ⇌ Urea CH4N2O [cytosol]

162. L-valine transport via ABC system (periplasm)
   ATP C10H12N5O13P3 [cytosol] + H2O [cytosol] + val-L [periplasm] → ADP C10H12N5O10P2 [cytosol] + H+ [cytosol] + val-L [cytosol] + Phosphate [cytosol]

163. L-valine reversible transport via proton symport (periplasm)
   H+ [periplasm] + val-L [periplasm] ⇌ H+ [cytosol] + val-L [cytosol]

164. Xanthine transport in via proton symport (periplasm)
   H+ [periplasm] + Xanthine [periplasm] → H+ [cytosol] + Xanthine [cytosol]

165. Xanthosine transport via proton symport (periplasm)
   H+ [periplasm] + Xanthosine [periplasm] ⇌ H+ [cytosol] + Xanthosine [cytosol]

166. D-xylose transport via ABC system (periplasm)
   ATP C10H12N5O13P3 [cytosol] + H2O [cytosol] + xyl-D [periplasm] → ADP C10H12N5O10P2 [cytosol] + H+ [cytosol] + xyl-D [cytosol] + Phosphate [cytosol]

167. D-xylose transport in via proton symport (periplasm)
   H+ [periplasm] + xyl-D [periplasm] → H+ [cytosol] + xyl-D [cytosol]

168. L-arabinose transport via ABC system (periplasm), EC 3.6.3.17
   arab-L [periplasm] + ATP C10H12N5O13P3 [cytosol] + H2O [cytosol] → ADP C10H12N5O10P2 [cytosol] + H+ [cytosol] + Phosphate [cytosol] + arab-L [cytosol]

169. L-arabinose transport via proton symport (periplasm)
   arab-L [periplasm] + H+ [periplasm] ⇌ H+ [cytosol] + arab-L [cytosol]

170. L-arabinose transport via proton antiport (periplasm)
   arab-L [cytosol] + H+ [periplasm] → arab-L [periplasm] + H+ [cytosol]

171. Arginine/ornithine antiporter (periplasm)
   arg-L [periplasm] + Ornithine [cytosol] ⇌ Ornithine [periplasm] + arg-L [cytosol]

172. L-arginine transport out via proton antiport (cytoplasm to periplasm)
   arg-L [cytosol] + H+ [periplasm] → H+ [cytosol] + arg-L [periplasm]

173. L-cysteine uptake via ABC system (periplasm), EC 3.6.3.21
   ATP C10H12N5O13P3 [cytosol] + cys-L [periplasm] + H2O [cytosol] → ADP C10H12N5O10P2 [cytosol] + H+ [cytosol] + cys-L [cytosol] + Phosphate [cytosol]

174. L-cysteine export via facilitated transport
   cys-L [cytosol] → cys-L [periplasm]

175. Formate transport via proton symport (uptake only, periplasm)
   Formate [periplasm] + H+ [periplasm] → H+ [cytosol] + Formate [cytosol]

176. Formate transport via diffusion (cytoplasm to periplasm)
   Formate [cytosol] → Formate [periplasm]

177. Succinate transport via proton symport (2 H) (periplasm)
   2 H+ [periplasm] + Succinate [periplasm] → Succinate [cytosol] + 2 H+ [cytosol]

178. Tartrate/succinate antiporter (periplasm)
   Succinate [cytosol] + tartr-L [periplasm] ⇌ tartr-L [cytosol] + Succinate [periplasm]

179. L-threonine transport via ABC system (periplasm)
   ATP C10H12N5O13P3 [cytosol] + H2O [cytosol] + thr-L [periplasm] → ADP C10H12N5O10P2 [cytosol] + thr-L [cytosol] + H+ [cytosol] + Phosphate [cytosol]

180. L-threonine efflux transport via proton antiport (periplasm)
   H+ [periplasm] + thr-L [cytosol] → H+ [cytosol] + thr-L [periplasm]